Listeria grayi DSM 20601 (opencobra/cobratoolbox): Histidine metabolism
Organism: Listeria grayi DSM 20601
13 reactions and 13 genes.

1. ATP phosphoribosyltransferase (ATPPRT), EC 2.4.2.17
   ATP + 5-Phospho-alpha-D-ribose 1-diphosphate => Diphosphate + 1-(5-Phosphoribosyl)-ATP  (cytosol)
   Genes: 525367.9.peg.1493 and 525367.9.peg.1494

2. phosphoribosyl-ATP pyrophosphatase (PRATPP), EC 3.6.1.31
   H2O + 1-(5-Phosphoribosyl)-ATP => H+ + Diphosphate + 1-(5-Phosphoribosyl)-AMP  (cytosol)
   Genes: 525367.9.peg.1486 or (525367.9.peg.1486 and 525367.9.peg.1487)

3. phosphoribosyl-AMP cyclohydrolase (PRAMPC), EC 3.5.4.19
   H2O + 1-(5-Phosphoribosyl)-AMP => 1-(5-Phosphoribosyl)-5-[(5-phosphoribosylamino)methylideneamino]imidazole-4-carboxamide  (cytosol)
   Genes: 525367.9.peg.1486 or (525367.9.peg.1486 and 525367.9.peg.1487)

4. 1-(5-phosphoribosyl)-5-[(5-phosphoribosylamino)methylideneamino)imidazole-4-carboxamide isomerase (PRMICI), EC 5.3.1.16
   1-(5-Phosphoribosyl)-5-[(5-phosphoribosylamino)methylideneamino]imidazole-4-carboxamide <=> 5-[(5-phospho-1-deoxyribulos-1-ylamino)methylideneamino]-1-(5-phosphoribosyl)imidazole-4-carboxamide  (cytosol)
   Genes: 525367.9.peg.1489

5. Imidazole-glycerol-3-phosphate synthase (IG3PS), EC 2.4.2.-, 4.1.3.-, 4.3.2.
   L-glutamine + 5-[(5-phospho-1-deoxyribulos-1-ylamino)methylideneamino]-1-(5-phosphoribosyl)imidazole-4-carboxamide => 5-Amino-1-(5-Phospho-D-ribosyl)imidazole-4-carboxamide + D-erythro-1-(Imidazol-4-yl)glycerol 3-phosphate + L-glutamate(1-) + H+  (cytosol)
   Genes: 525367.9.peg.1490 or 525367.9.peg.97

6. imidazoleglycerol-phosphate dehydratase (IGPDH), EC 4.2.1.19
   D-erythro-1-(Imidazol-4-yl)glycerol 3-phosphate => H2O + 3-(Imidazol-4-yl)-2-oxopropyl phosphate  (cytosol)
   Genes: 525367.9.peg.1491

7. Histidinol-phosphate aminotransferase (EC 2.6.1.9) (HSTPTr)
   2-Oxoglutarate + L-Histidinol phosphate <=> L-glutamate(1-) + 3-(Imidazol-4-yl)-2-oxopropyl phosphate  (cytosol)
   Genes: 525367.9.peg.1719

8. histidinol-phosphatase (HISTP), EC 3.1.3.15
   H2O + L-Histidinol phosphate => L-Histidinol + phosphate  (cytosol)
   Genes: 525367.9.peg.1498

9. histidinol dehydrogenase (HISTD), EC 1.1.1.23
   H2O + L-Histidinol + 2 NAD+ => 3 H+ + L-histidine + 2 NADH  (cytosol)
   Genes: 525367.9.peg.1492

10. L-histidinol:NAD+ oxidoreductase (HISTDOX)
   L-Histidinol + NAD+ <=> H+ + L-Histidinal + NADH  (cytosol)
   Genes: 525367.9.peg.1492

11. L-histidinal:NAD+ oxidoreductase (HISTLOX)
   H2O + L-Histidinal + NAD+ => 2 H+ + L-histidine + NADH  (cytosol)
   Genes: 525367.9.peg.1492

12. Imidazole Acetaldeyde Dehydrogenase (IMACTD), EC 1.2.1.3
   H2O + imidazole-4-acetaldehyde + NAD+ => 2 H+ + imidazol-4-ylacetate + NADH  (cytosol)
   Genes: 525367.9.peg.1227

13. iad[c] amidohydrolase (INHINDH)
   H2O + Indole-3-acetamide => indole-3-acetate + Ammonium  (cytosol)
   Genes: 525367.9.peg.1183

Genes: 525367.9.peg.1493, 525367.9.peg.1494, 525367.9.peg.1492, 525367.9.peg.1498, 525367.9.peg.1719, 525367.9.peg.1490, 525367.9.peg.97, 525367.9.peg.1491, 525367.9.peg.1227, 525367.9.peg.1183, 525367.9.peg.1486, 525367.9.peg.1487, 525367.9.peg.1489